Pathway: Riboflavin metabolism - Streptomyces sp. PBH53
KEGG pathway stpb00740
Organism: Streptomyces sp. PBH53 (Prokaryotes > Bacteria > Actinomycetota > Streptomyces)
The steps and any description are KEGG's general ones. This genome's genes are matched to them by orthology.
Class: Metabolism > Metabolism of cofactors and vitamins

Riboflavin biosynthesis, plants and bacteria, GTP => riboflavin/FMN/FAD (module M00125, partly present)
(1) GTP => 2,5-Diamino-6-(5-phospho-D-ribosylamino)pyrimidin-4(3H)-one. GTP + 4 H2O <=> Formate + 2,5-Diamino-6-(5-phospho-D-ribosylamino)pyrimidin-4(3H)-one + 2 Orthophosphate (R00425, EC 3.5.4.25). Catalysed by GTP cyclohydrolase II: QR97_13735, QR97_14095; 3,4-dihydroxy 2-butanone 4-phosphate synthase / GTP cyclohydrolase II: QR97_29925.
(2) 2,5-Diamino-6-(5-phospho-D-ribosylamino)pyrimidin-4(3H)-one => 5-Amino-6-(5'-phosphoribosylamino)uracil. Reaction R03459. No gene is listed for this step.
(3) 5-Amino-6-(5'-phosphoribosylamino)uracil => 5-Amino-6-(5'-phospho-D-ribitylamino)uracil. Reaction R03458. No gene is listed for this step.
(4) 5-Amino-6-(5'-phospho-D-ribitylamino)uracil => 5-Amino-6-(1-D-ribitylamino)uracil. Reaction R07280. No gene is listed for this step.
(5) New starting compound: D-Ribulose 5-phosphate => L-3,4-Dihydroxybutan-2-one 4-phosphate. D-Ribulose 5-phosphate <=> L-3,4-Dihydroxybutan-2-one 4-phosphate + Formate (R07281, EC 4.1.99.12). Catalysed by 3,4-dihydroxy 2-butanone 4-phosphate synthase / GTP cyclohydrolase II: QR97_29925.
(6) 5-Amino-6-(1-D-ribitylamino)uracil + L-3,4-Dihydroxybutan-2-one 4-phosphate => 6,7-Dimethyl-8-(D-ribityl)lumazine. 5-Amino-6-(1-D-ribitylamino)uracil + L-3,4-Dihydroxybutan-2-one 4-phosphate <=> 6,7-Dimethyl-8-(D-ribityl)lumazine + 2 H2O + Orthophosphate (R04457, EC 2.5.1.78). Catalysed by 6,7-dimethyl-8-ribityllumazine synthase: QR97_29930.
(7) 6,7-Dimethyl-8-(D-ribityl)lumazine => Riboflavin. 2 6,7-Dimethyl-8-(D-ribityl)lumazine <=> Riboflavin + 5-Amino-6-(1-D-ribitylamino)uracil (R00066, EC 2.5.1.9). Catalysed by riboflavin synthase: QR97_29915.
(8) Riboflavin => FMN. ATP + Riboflavin <=> ADP + FMN (R00549, EC 2.7.1.26). Catalysed by riboflavin kinase / FMN adenylyltransferase: QR97_00150.
(9) FMN => FAD. ATP + FMN <=> Diphosphate + FAD (R00161, EC 2.7.7.2). Catalysed by riboflavin kinase / FMN adenylyltransferase: QR97_00150.

Further reactions
* Dimethylallyl phosphate + Reduced FMN => Prenylated FMNH2. Dimethylallyl phosphate + Reduced FMN <=> Prenylated FMNH2 + Orthophosphate (R11225, EC 2.5.1.129). Catalysed by flavin prenyltransferase: QR97_17540.
* FMN => Reduced FMN. Reduced FMN + NADP+ <=> FMN + NADPH + H+ (R05706, EC 1.5.1.38). Catalysed by FMN reductase: QR97_00365, QR97_33760.
